Path2Models BMID000000142365: D-Glutamine and D-glutamate metabolism
Organism: Escherichia coli LF82
7 reactions and 19 genes.
The model assigns no subsystems; reactions are grouped by the KEGG pathway of their KEGG reaction, so a group may be only a fragment of its pathway. Arrows are two-way because the pipeline did not curate directions.

1. L-Glutamine amidohydrolase (MNXR32746_i), EC 1.4.1.13, 1.4.7.1, 3.5.1.2, 3.5.1.38, 4.3.3.6, 6.3.5.4, 6.3.5.5
   H2O + L-glutamine zwitterion ⇌ NH4(+) + L-glutamate  (intracellular)
   Genes: LF82_2553 or LF82_3564 or LF82_0846 or MetaCyc_GJE3_31_MONOMER or MetaCyc_GJE3_32_MONOMER or MetaCyc_GJE3_469_MONOMER or MetaCyc_GJE3_1495_MONOMER or MetaCyc_GJE3_3257_MONOMER or MetaCyc_GJE3_3258_MONOMER
   KEGG R00256

2. L-Glutamate:NADP+ oxidoreductase (deaminating) (MNXR33333_i), EC 1.4.1.13, 1.4.1.2, 1.4.1.3, 1.4.1.4
   H2O + NADP(+) + L-glutamate ⇌ H(+) + NH4(+) + 2-oxoglutarate + NADPH  (intracellular)
   Genes: LF82_0823 or LF82_0876 or LF82_0877 or MetaCyc_GJE3_1754_MONOMER or MetaCyc_GJE3_3257_MONOMER or MetaCyc_GJE3_3258_MONOMER
   KEGG R00248

3. L-glutamate:NAD+ oxidoreductase (deaminating) (MNXR32818_i), EC 1.4.1.2, 1.4.1.3, 1.4.1.4
   H2O + NAD(+) + L-glutamate ⇌ H(+) + NADH(2-) + NH4(+) + 2-oxoglutarate  (intracellular)
   Genes: LF82_0823 or LF82_0876 or LF82_0877
   KEGG R00243

4. D-Glutamine amidohydrolase (MNXR6613_i), EC 3.5.1.2, 3.5.1.35, 3.5.1.38
   NH4(+) + D-glutamate ⇌ D-glutamine + H2O  (intracellular)
   Genes: LF82_2553 or LF82_3564
   KEGG R01579

5. glutamate racemase (MNXR31606_i), EC 5.1.1.3
   L-glutamate ⇌ D-glutamate  (intracellular)
   Genes: LF82_1422 or MetaCyc_GJE3_4053_MONOMER
   KEGG R00260

6. UDP-N-acetylmuramoyl-L-alanine:D-glutamate ligase(ADP-forming) (MNXR5205_i), EC 6.3.2.9
   H(+) + ADP + phosphate + UDP-N-acetylmuramoyl-L-alanyl-D-glutamate(4-) ⇌ UDP-N-acetylmuramoyl-L-alaninate(3-) + ATP + D-glutamate  (intracellular)
   Genes: LF82_1418 or MetaCyc_GJE3_87_MONOMER
   KEGG R02783

7. UDP-N-acetylmuramate:L-alanine ligase (ADP-forming) (MNXR55986_i), EC 6.3.2.8
   H(+) + UDP-N-acetylmuramoyl-L-alaninate(3-) + ADP + phosphate ⇌ ATP + L-alanine zwitterion + UDP-N-acetyl-alpha-D-muramate  (intracellular)
   Genes: LF82_1417 or MetaCyc_GJE3_90_MONOMER
   KEGG R03193

Genes: LF82_0823, LF82_0876, LF82_0877, MetaCyc_GJE3_1754_MONOMER, MetaCyc_GJE3_3257_MONOMER, MetaCyc_GJE3_3258_MONOMER, LF82_2553, LF82_3564, LF82_0846, MetaCyc_GJE3_31_MONOMER, MetaCyc_GJE3_32_MONOMER, MetaCyc_GJE3_469_MONOMER, MetaCyc_GJE3_1495_MONOMER, LF82_1417, MetaCyc_GJE3_90_MONOMER, LF82_1418, MetaCyc_GJE3_87_MONOMER, LF82_1422, MetaCyc_GJE3_4053_MONOMER